# Folate biosynthesis - Bifidobacterium animalis subsp. lactis BB-12
KEGG pathway bbb00790
Organism: Bifidobacterium animalis subsp. lactis BB-12 (Prokaryotes > Bacteria > Actinomycetota > Bifidobacterium)
Genes are placed on KEGG's reference pathway by orthology. The organism may not use every step.
Class: Metabolism > Metabolism of cofactors and vitamins

Reactions
  7,8-Dihydroneopterin => 6-(Hydroxymethyl)-7,8-dihydropterin. 7,8-Dihydroneopterin <=> Glycolaldehyde + 6-(Hydroxymethyl)-7,8-dihydropterin (R03504, EC 4.1.2.25). Catalysed by dihydroneopterin aldolase / 2-amino-4-hydroxy-6-hydroxymethyldihydropteridine diphosphokinase: BIF_00485.
  6-(Hydroxymethyl)-7,8-dihydropterin => 6-Hydroxymethyl-7,8-dihydropterin diphosphate. ATP + 6-(Hydroxymethyl)-7,8-dihydropterin <=> AMP + 6-Hydroxymethyl-7,8-dihydropterin diphosphate (R03503, EC 2.7.6.3). Catalysed by dihydroneopterin aldolase / 2-amino-4-hydroxy-6-hydroxymethyldihydropteridine diphosphokinase: BIF_00485.
  Dihydropteroate => Dihydrofolate. ATP + Dihydropteroate + L-Glutamate <=> ADP + Orthophosphate + Dihydrofolate (R02237, EC 6.3.2.12, 6.3.2.17). Catalysed by dihydrofolate synthase / folylpolyglutamate synthase: BIF_02001.
  Dihydrofolate <=> Tetrahydrofolate. Tetrahydrofolate + NAD+ <=> Dihydrofolate + NADH + H+ (R00936, EC 1.5.1.3). Catalysed by dihydrofolate reductase: BIF_01242.
  Dihydrofolate <=> Tetrahydrofolate. Tetrahydrofolate + NADP+ <=> Dihydrofolate + NADPH + H+ (R00939, EC 1.5.1.3). Catalysed by dihydrofolate reductase: BIF_01242.
  Dihydrofolate <=> Folate. Dihydrofolate + NAD+ <=> Folate + NADH + H+ (R02235, EC 1.5.1.3). Catalysed by dihydrofolate reductase: BIF_01242.
  Folate => Tetrahydrofolate. Tetrahydrofolate + 2 NAD+ <=> Folate + 2 NADH + 2 H+ (R00937, EC 1.5.1.3). Catalysed by dihydrofolate reductase: BIF_01242.
  Tetrahydrofolate <=> THF-L-glutamate. ATP + Tetrahydrofolate + L-Glutamate <=> ADP + Orthophosphate + THF-L-glutamate (R00942, EC 6.3.2.17). Catalysed by dihydrofolate synthase / folylpolyglutamate synthase: BIF_02001.
  Folate => Tetrahydrofolate. Tetrahydrofolate + 2 NADP+ <=> Folate + 2 NADPH + 2 H+ (R00940, EC 1.5.1.3). Catalysed by dihydrofolate reductase: BIF_01242.
  Dihydrofolate <=> Folate. Dihydrofolate + NADP+ <=> Folate + NADPH + H+ (R02236, EC 1.5.1.3). Catalysed by dihydrofolate reductase: BIF_01242.
  7,8-Dihydrobiopterin => Tetrahydrobiopterin. Tetrahydrobiopterin + NADP+ <=> 7,8-Dihydrobiopterin + NADPH + H+ (R11765, EC 1.5.1.3). Catalysed by dihydrofolate reductase: BIF_01242.
  Chorismate => 4-Amino-4-deoxychorismate. Chorismate + L-Glutamine <=> 4-Amino-4-deoxychorismate + L-Glutamate (R01716, EC 2.6.1.85). Catalysed by para-aminobenzoate synthetase component II: BIF_01567.
  THF-polyglutamate <=> THF-polyglutamate. ATP + THF-polyglutamate(n) + L-Glutamate <=> ADP + Orthophosphate + THF-polyglutamate(n+1) (R04241, EC 6.3.2.17). Catalysed by dihydrofolate synthase / folylpolyglutamate synthase: BIF_02001.
